Pathway: Vitamin B6 metabolism - Burkholderia sp. CCGE1003
KEGG pathway bgf00750
Organism: Burkholderia sp. CCGE1003 (Prokaryotes > Bacteria > Betaproteobacteria > Burkholderia)
Projected from a reference pathway through KEGG orthologs, so not all of it need apply to this organism.
Class: Metabolism > Metabolism of cofactors and vitamins

Pyridoxal phosphate biosynthesis, erythrose-4P => pyridoxal-P (module M00124, partly present):
(1) D-Erythrose 4-phosphate <=> 4-Phospho-D-erythronate. Reaction R01825. No gene is listed for this step.
(2) 4-Phospho-D-erythronate <=> 2-Oxo-3-hydroxy-4-phosphobutanoate. Reaction R04210. No gene is listed for this step.
(3) 2-Oxo-3-hydroxy-4-phosphobutanoate <=> O-Phospho-4-hydroxy-L-threonine. O-Phospho-4-hydroxy-L-threonine + 2-Oxoglutarate <=> 2-Oxo-3-hydroxy-4-phosphobutanoate + L-Glutamate (R05085, EC 2.6.1.52). Catalysed by phosphoserine aminotransferase: BC1003_2606.
(4) O-Phospho-4-hydroxy-L-threonine => 2-Amino-3-oxo-4-phosphonooxybutyrate. O-Phospho-4-hydroxy-L-threonine + NAD+ <=> 2-Amino-3-oxo-4-phosphonooxybutyrate + NADH + H+ (R05681, EC 1.1.1.262). Catalysed by 4-hydroxythreonine-4-phosphate dehydrogenase: BC1003_0401.
(5) 2-Amino-3-oxo-4-phosphonooxybutyrate => 3-Amino-2-oxopropyl phosphate. 2-Amino-3-oxo-4-phosphonooxybutyrate <=> 3-Amino-2-oxopropyl phosphate + CO2 (R07406, EC 1.1.1.262). Catalysed by 4-hydroxythreonine-4-phosphate dehydrogenase: BC1003_0401.
(6) 3-Amino-2-oxopropyl phosphate => Pyridoxine phosphate. 3-Amino-2-oxopropyl phosphate + 1-Deoxy-D-xylulose 5-phosphate <=> Pyridoxine phosphate + Orthophosphate + 2 H2O (R05838, EC 2.6.99.2). Catalysed by pyridoxine 5-phosphate synthase: BC1003_2504.
(7) Pyridoxine phosphate => Pyridoxal phosphate. Pyridoxine phosphate + Oxygen <=> Hydrogen peroxide + Pyridoxal phosphate (R00278, EC 1.4.3.5). Catalysed by pyridoxamine 5'-phosphate oxidase: BC1003_2807.

Further reactions:
O-Phospho-4-hydroxy-L-threonine => 4-Hydroxy-L-threonine. O-Phospho-4-hydroxy-L-threonine + H2O <=> 4-Hydroxy-L-threonine + Orthophosphate (R05086, EC 4.2.3.1). Catalysed by threonine synthase: BC1003_1521.
Pyridoxine <=> Pyridoxal. Pyridoxine + NADP+ <=> Pyridoxal + NADPH + H+ (R01708, EC 1.1.1.65). Catalysed by pyridoxine 4-dehydrogenase: BC1003_4137.
Pyridoxal => Pyridoxal phosphate. ATP + Pyridoxal <=> ADP + Pyridoxal phosphate (R00174, EC 2.7.1.35). Catalysed by pyridoxine kinase: BC1003_2175.
Pyridoxine <=> Pyridoxal. Pyridoxine + Oxygen <=> Pyridoxal + Hydrogen peroxide (R01711, EC 1.4.3.5). Catalysed by pyridoxamine 5'-phosphate oxidase: BC1003_2807.
Pyridoxine => Pyridoxine phosphate. ATP + Pyridoxine <=> ADP + Pyridoxine phosphate (R01909, EC 2.7.1.35). Catalysed by pyridoxine kinase: BC1003_2175.
Pyridoxamine phosphate => Pyridoxal phosphate. Pyridoxamine phosphate + H2O + Oxygen <=> Pyridoxal phosphate + Ammonia + Hydrogen peroxide (R00277, EC 1.4.3.5). Catalysed by pyridoxamine 5'-phosphate oxidase: BC1003_2807.
Pyridoxamine <=> Pyridoxal. Pyridoxamine + H2O + Oxygen <=> Pyridoxal + Ammonia + Hydrogen peroxide (R01710, EC 1.4.3.5). Catalysed by pyridoxamine 5'-phosphate oxidase: BC1003_2807.
Pyridoxamine => Pyridoxamine phosphate. ATP + Pyridoxamine <=> ADP + Pyridoxamine phosphate (R02493, EC 2.7.1.35). Catalysed by pyridoxine kinase: BC1003_2175.
